Drug metabolism in Atopobium vaginae DSM 15829
Subsystem of AGORA2 Atopobium vaginae DSM 15829, a genome-scale metabolic model of Atopobium vaginae DSM 15829, version 2.01. It holds 3 reactions and 1 gene.

- Chloramphenicol + H+ + NADPH <=> H2O + NADP+ + Nitrosochloramphenicol in the cytosol. Chloramphenicol Microbiota nitroreduction, encoded by 525256.5.24.peg.
- Clonazepam + 3 H+ + 3 NADPH <=> 7-Aminoclonazepam + 2 H2O + 3 NADP+ in the cytosol. Clonazepam Microbiota nitroreduction, encoded by 525256.5.24.peg.
- 3 H+ + 3 NADPH + Nitrazepam, Benzalin, Neozepam <=> 7-Amino Nitrozepam + 2 H2O + 3 NADP+ in the cytosol. Nitrazepam Microbiota nitroreduction, encoded by 525256.5.24.peg.